Biosynthesis of cofactors - Naegleria gruberi
KEGG pathway ngr01240
Organism: Naegleria gruberi (Eukaryotes > Protists > Heterolobosea > Tetramitia)
Genes are placed on KEGG's reference pathway by orthology. The organism may not use every step.
Class: Pathway map

Pyrimidine ribonucleotide biosynthesis, UMP => UDP/UTP,CDP/CTP (module M00052, complete in this genome)
1) UMP <=> UDP. ATP + UMP <=> ADP + UDP (R00158, EC 2.7.4.14). Catalysed by UMP-CMP kinase: NAEGRDRAFT_31874.
2) UDP <=> UTP. ATP + UDP <=> ADP + UTP (R00156, EC 2.7.4.6). Catalysed by nucleoside-diphosphate kinase: NAEGRDRAFT_33146, NAEGRDRAFT_60551, NAEGRDRAFT_72250; adenylate/nucleoside-diphosphate kinase: NAEGRDRAFT_61978.
3) UTP => CTP. ATP + UTP + Ammonia <=> ADP + Orthophosphate + CTP (R00571, EC 6.3.4.2). Catalysed by CTP synthase: NAEGRDRAFT_59376. Alternatively: ATP + UTP + L-Glutamine + H2O <=> ADP + Orthophosphate + CTP + L-Glutamate (R00573, EC 6.3.4.2). Catalysed by CTP synthase: NAEGRDRAFT_59376.
4) CTP <=> CDP. ATP + CDP <=> ADP + CTP (R00570, EC 2.7.4.6). Catalysed by nucleoside-diphosphate kinase: NAEGRDRAFT_33146, NAEGRDRAFT_60551, NAEGRDRAFT_72250; adenylate/nucleoside-diphosphate kinase: NAEGRDRAFT_61978.

Adenine ribonucleotide biosynthesis, IMP => ADP,ATP (module M00049, complete in this genome)
1) IMP => N6-(1,2-Dicarboxyethyl)-AMP. GTP + IMP + L-Aspartate <=> GDP + Orthophosphate + N6-(1,2-Dicarboxyethyl)-AMP (R01135, EC 6.3.4.4). Catalysed by adenylosuccinate synthase: NAEGRDRAFT_37097.
2) N6-(1,2-Dicarboxyethyl)-AMP => AMP. N6-(1,2-Dicarboxyethyl)-AMP <=> Fumarate + AMP (R01083, EC 4.3.2.2). Catalysed by adenylosuccinate lyase: NAEGRDRAFT_51920.
3) AMP => ADP. ATP + AMP <=> 2 ADP (R00127, EC 2.7.4.3). Catalysed by adenylate kinase: NAEGRDRAFT_58410, NAEGRDRAFT_59279, NAEGRDRAFT_68635, NAEGRDRAFT_81301; adenylate kinase: NAEGRDRAFT_44441; adenylate/nucleoside-diphosphate kinase: NAEGRDRAFT_61978.
4) ADP => ATP. ATP + NDP <=> ADP + Nucleoside triphosphate (R00331, EC 2.7.4.6). Catalysed by nucleoside-diphosphate kinase: NAEGRDRAFT_33146, NAEGRDRAFT_60551, NAEGRDRAFT_72250; adenylate/nucleoside-diphosphate kinase: NAEGRDRAFT_61978.

NAD biosynthesis, tryptophan => quinolinate => NAD (module M00912, partly present)
1) L-Tryptophan => L-Formylkynurenine. L-Tryptophan + Oxygen <=> L-Formylkynurenine (R00678, EC 1.13.11.11). Catalysed by tryptophan 2,3-dioxygenase: AM30 (NAEGRDRAFT_81411).
2) L-Formylkynurenine => L-Kynurenine. Reaction R01959. No gene is listed for this step.
3) L-Kynurenine => 3-Hydroxy-L-kynurenine. L-Kynurenine + Oxygen + NADPH + H+ <=> 3-Hydroxy-L-kynurenine + NADP+ + H2O (R01960, EC 1.14.13.9). Catalysed by kynurenine 3-monooxygenase: NAEGRDRAFT_59052.
4) 3-Hydroxy-L-kynurenine => 3-Hydroxyanthranilate. 3-Hydroxy-L-kynurenine + H2O <=> 3-Hydroxyanthranilate + L-Alanine (R02668, EC 3.7.1.3). Catalysed by kynureninase: NAEGRDRAFT_30605.
5) 3-Hydroxyanthranilate => 2-Amino-3-carboxymuconate semialdehyde. 3-Hydroxyanthranilate + Oxygen <=> 2-Amino-3-carboxymuconate semialdehyde (R02665, EC 1.13.11.6). Catalysed by 3-hydroxyanthranilate 3,4-dioxygenase: AM29 (NAEGRDRAFT_65213).
6) 2-Amino-3-carboxymuconate semialdehyde => Quinolinate. Quinolinate + H2O <=> 2-Amino-3-carboxymuconate semialdehyde (R04293). Non-enzymatic.
7) Quinolinate => Nicotinate D-ribonucleotide. Nicotinate D-ribonucleotide + Diphosphate + CO2 <=> Quinolinate + 5-Phospho-alpha-D-ribose 1-diphosphate (R03348, EC 2.4.2.19). Catalysed by nicotinate-nucleotide pyrophosphorylase (carboxylating): NAEGRDRAFT_38485.
8) Nicotinate D-ribonucleotide => Deamino-NAD+. ATP + Nicotinate D-ribonucleotide <=> Diphosphate + Deamino-NAD+ (R03005, EC 2.7.7.1, 2.7.7.18). Catalysed by nicotinamide mononucleotide adenylyltransferase: NAEGRDRAFT_29800, NAEGRDRAFT_64385.
9) Deamino-NAD+ => NAD+. ATP + Deamino-NAD+ + L-Glutamine + H2O <=> AMP + Diphosphate + NAD+ + L-Glutamate (R00257, EC 6.3.5.1). Catalysed by NAD+ synthase (glutamine-hydrolysing): NAEGRDRAFT_28968, NAEGRDRAFT_38722.

Ascorbate biosynthesis, animals, glucose-1P => ascorbate (module M00129, partly present)
1) D-Glucose 1-phosphate => UDP-glucose. UTP + D-Glucose 1-phosphate <=> Diphosphate + UDP-glucose (R00289, EC 2.7.7.9). Catalysed by UTP--glucose-1-phosphate uridylyltransferase: NAEGRDRAFT_81056.
2) UDP-glucose => UDP-glucuronate. UDP-glucose + H2O + 2 NAD+ <=> UDP-glucuronate + 2 NADH + 2 H+ (R00286, EC 1.1.1.22). Catalysed by UDPglucose 6-dehydrogenase: NAEGRDRAFT_58202, NAEGRDRAFT_61772.
3) UDP-glucuronate => beta-D-Glucuronoside. UDP-glucuronate + ROH <=> UDP + beta-D-Glucuronoside (R01383, EC 2.4.1.17). Catalysed by glucuronosyltransferase: NAEGRDRAFT_72667.
4) beta-D-Glucuronoside => D-Glucuronate. Reaction R01478. No gene is listed for this step.
5) D-Glucuronate => L-Gulonate. L-Gulonate + NADP+ <=> D-Glucuronate + NADPH + H+ (R01481, EC 1.1.1.2). Catalysed by alcohol dehydrogenase (NADP+): NAEGRDRAFT_60591.
6) L-Gulonate => L-Gulono-1,4-lactone. Reaction R02933. No gene is listed for this step.
7) L-Gulono-1,4-lactone => Ascorbate. L-Gulono-1,4-lactone + Oxygen <=> L-xylo-Hexulonolactone + Hydrogen peroxide (R03184, EC 1.1.3.8). Catalysed by L-gulonolactone oxidase: NAEGRDRAFT_62943. Then: Ascorbate <=> L-xylo-Hexulonolactone (R00647). Non-enzymatic. Alternatively: L-Gulono-1,4-lactone + Oxygen <=> Ascorbate + Hydrogen peroxide (R10053, EC 1.1.3.8). Catalysed by L-gulonolactone oxidase: NAEGRDRAFT_62943.

NAD biosynthesis, aspartate => quinolinate => NAD (module M00115, partly present)
1) L-Aspartate => Iminoaspartate. L-Aspartate + NAD+ <=> Iminoaspartate + NADH + H+ (R07410, EC 1.4.1.21). Catalysed by aspartate dehydrogenase: NAEGRDRAFT_62082. Alternatively: L-Aspartate + NADP+ <=> Iminoaspartate + NADPH + H+ (R07407, EC 1.4.1.21). Catalysed by aspartate dehydrogenase: NAEGRDRAFT_62082.
2) Iminoaspartate => Quinolinate. Reaction R04292. No gene is listed for this step.
3) Quinolinate => Nicotinate D-ribonucleotide. Reaction R03348 (NAEGRDRAFT_38485), as in step 7 of module M00912.
4) Nicotinate D-ribonucleotide => Deamino-NAD+. Reaction R03005 (NAEGRDRAFT_29800, NAEGRDRAFT_64385), as in step 8 of module M00912.
5) Deamino-NAD+ => NAD+. Reaction R00257 (NAEGRDRAFT_28968, NAEGRDRAFT_38722), as in step 9 of module M00912.

C1-unit interconversion, prokaryotes (module M00140, partly present)
1) Tetrahydrofolate => 5,10-Methylenetetrahydrofolate. 5,10-Methylenetetrahydrofolate + Glycine + H2O <=> Tetrahydrofolate + L-Serine (R00945, EC 2.1.2.1). Catalysed by glycine hydroxymethyltransferase: NAEGRDRAFT_34718, NAEGRDRAFT_60699.
2) 5,10-Methylenetetrahydrofolate <=> 5,10-Methenyltetrahydrofolate. Reaction R01220. No gene is listed for this step.
3) 5,10-Methenyltetrahydrofolate <=> 10-Formyltetrahydrofolate. Reaction R01655. No gene is listed for this step.
4) 10-Formyltetrahydrofolate => Tetrahydrofolate. Tetrahydrofolate + Formate + ATP <=> ADP + Orthophosphate + 10-Formyltetrahydrofolate (R00943, EC 6.3.4.3). Catalysed by formate--tetrahydrofolate ligase: NAEGRDRAFT_69699.

Glutathione biosynthesis, glutamate => glutathione (module M00118, partly present)
1) L-Glutamate => gamma-L-Glutamyl-L-cysteine. ATP + L-Glutamate + L-Cysteine <=> ADP + Orthophosphate + gamma-L-Glutamyl-L-cysteine (R00894, EC 6.3.2.2). Catalysed by glutamate---cysteine ligase catalytic subunit: NAEGRDRAFT_79090.
2) gamma-L-Glutamyl-L-cysteine => Glutathione. ATP + gamma-L-Glutamyl-L-cysteine + Glycine <=> ADP + Orthophosphate + Glutathione (R00497, EC 6.3.2.3). Catalysed by glutathione synthase: NAEGRDRAFT_77369.

Lipoic acid biosynthesis, plants and bacteria, octanoyl-ACP => dihydrolipoyl-E2/H (module M00881, partly present)
1) Octanoyl-[acp] => [Lipoyl-carrier protein E2]-N6-octanoyl-L-lysine. Reaction R12427. No gene is listed for this step.
2) [Lipoyl-carrier protein E2]-N6-octanoyl-L-lysine => Enzyme N6-(dihydrolipoyl)lysine. [Lipoyl-carrier protein E2]-N6-octanoyl-L-lysine + [Fe-S] cluster scaffold protein carrying a [4Fe-4S]2+ cluster + 2 S-Adenosyl-L-methionine + 2 Reduced [2Fe-2S] ferredoxin + 8 H+ <=> Enzyme N6-(dihydrolipoyl)lysine + [Fe-S] cluster scaffold protein + 2 Hydrogen sulfide + 4 Fe2+ + 2 L-Methionine + 2 5'-Deoxyadenosine + 2 Oxidized [2Fe-2S] ferredoxin (R12423, EC 2.8.1.8). Catalysed by lipoyl synthase: NAEGRDRAFT_31291.
3) From the substrate of step 1: Octanoyl-[acp] => [Glycine cleavage system H]-N6-octanoyl-L-lysine. Reaction R12428. No gene is listed for this step.
4) [Glycine cleavage system H]-N6-octanoyl-L-lysine => Dihydrolipoylprotein. [Glycine cleavage system H]-N6-octanoyl-L-lysine + [Fe-S] cluster scaffold protein carrying a [4Fe-4S]2+ cluster + 2 S-Adenosyl-L-methionine + 2 Reduced [2Fe-2S] ferredoxin + 8 H+ <=> Dihydrolipoylprotein + [Fe-S] cluster scaffold protein + 2 Hydrogen sulfide + 4 Fe2+ + 2 L-Methionine + 2 5'-Deoxyadenosine + 2 Oxidized [2Fe-2S] ferredoxin (R12424, EC 2.8.1.8). Catalysed by lipoyl synthase: NAEGRDRAFT_31291.

Further reactions
L-Glutamate => L-Glutamyl-tRNA(Glu). tRNA(Glu) + L-Glutamate + ATP <=> L-Glutamyl-tRNA(Glu) + Diphosphate + AMP (R05578, EC 6.1.1.17). Catalysed by glutamyl-tRNA synthetase: NAEGRDRAFT_1251, NAEGRDRAFT_58225.
Malonyl-[acp] methyl ester => 3-Ketoglutaryl-[acp] methyl ester. Malonyl-[acp] methyl ester + Malonyl-[acyl-carrier protein] <=> 3-Ketoglutaryl-[acp] methyl ester + CO2 + Acyl-carrier protein (R10115, EC 2.3.1.179). Catalysed by 3-oxoacyl-[acyl-carrier-protein] synthase II: NAEGRDRAFT_70689.
Glutaryl-[acp] methyl ester => 3-Ketopimeloyl-[acp] methyl ester. Glutaryl-[acp] methyl ester + Malonyl-[acyl-carrier protein] <=> 3-Ketopimeloyl-[acp] methyl ester + CO2 + Acyl-carrier protein (R10119, EC 2.3.1.179). Catalysed by 3-oxoacyl-[acyl-carrier-protein] synthase II: NAEGRDRAFT_70689.
Riboflavin => FMN. ATP + Riboflavin <=> ADP + FMN (R00549, EC 2.7.1.26). Catalysed by riboflavin kinase: NAEGRDRAFT_61545.
4-Amino-5-hydroxymethyl-2-methylpyrimidine diphosphate + 2-(2-Carboxy-4-methylthiazol-5-yl)ethyl phosphate => Thiamin monophosphate. 4-Amino-5-hydroxymethyl-2-methylpyrimidine diphosphate + 2-(2-Carboxy-4-methylthiazol-5-yl)ethyl phosphate <=> Thiamin monophosphate + Diphosphate + CO2 (R10712, EC 2.5.1.3). Catalysed by thiamine-phosphate diphosphorylase / hydroxyethylthiazole kinase: NAEGRDRAFT_78019.
4-Hydroxybenzoate + all-trans-Polyprenyl diphosphate => 4-Hydroxy-3-polyprenylbenzoate. all-trans-Polyprenyl diphosphate + 4-Hydroxybenzoate <=> 4-Hydroxy-3-polyprenylbenzoate + Diphosphate (R05000, EC 2.5.1.39). Catalysed by 4-hydroxybenzoate polyprenyltransferase: NAEGRDRAFT_29145.
2-Methoxy-6-all-trans-polyprenyl-1,4-benzoquinol => 5-Methoxy-2-methyl-3-(all-trans-polyprenyl)benzene-1,4-diol. S-Adenosyl-L-methionine + 2-Methoxy-6-all-trans-polyprenyl-1,4-benzoquinol <=> S-Adenosyl-L-homocysteine + 5-Methoxy-2-methyl-3-(all-trans-polyprenyl)benzene-1,4-diol (R09737, EC 2.1.1.201). Catalysed by 2-methoxy-6-polyprenyl-1,4-benzoquinol methylase: NAEGRDRAFT_36765.
5-Methoxy-2-methyl-3-(all-trans-polyprenyl)benzene-1,4-diol => 3-Demethylubiquinol. 5-Methoxy-2-methyl-3-(all-trans-polyprenyl)benzene-1,4-diol + Reduced acceptor + Oxygen <=> 3-Demethylubiquinol + Acceptor + H2O (R12067, EC 1.14.99.60). Catalysed by 3-demethoxyubiquinol 3-hydroxylase: NAEGRDRAFT_61151.
Cob(II)yrinate a,c diamide => Adenosyl cobyrinate a,c diamide. 2 ATP + 2 Cob(II)yrinate a,c diamide + [Reduced NADPH---hemoprotein reductase] <=> 2 Triphosphate + 2 Adenosyl cobyrinate a,c diamide + [Oxidized NADPH---hemoprotein reductase] (R12184, EC 2.5.1.17). Catalysed by cob(I)alamin adenosyltransferase: NAEGRDRAFT_31057.
3-Methoxy-4-hydroxy-5-polyprenylbenzoate => 2-Polyprenyl-6-methoxyphenol. 3-Methoxy-4-hydroxy-5-polyprenylbenzoate <=> 2-Polyprenyl-6-methoxyphenol + CO2 (R08772, EC 4.1.1.130). Catalysed by 4-hydroxy-3-methoxy-5-polyprenylbenzoate decarboxylase: NAEGRDRAFT_60686.
2-Polyprenyl-3-methyl-6-methoxy-1,4-benzoquinone => 2-Polyprenyl-3-methyl-5-hydroxy-6-methoxy-1,4-benzoquinone. 2-Polyprenyl-3-methyl-6-methoxy-1,4-benzoquinone + NADH + Oxygen <=> 2-Polyprenyl-3-methyl-5-hydroxy-6-methoxy-1,4-benzoquinone + NAD+ + H2O (R13408, EC 1.14.13.253). Catalysed by 3-demethoxyubiquinone 3-hydroxylase (NADH): NAEGRDRAFT_61151.
D-Fructose 6-phosphate => D-Mannose 6-phosphate. D-Mannose 6-phosphate <=> D-Fructose 6-phosphate (R00772, EC 5.3.1.8). Catalysed by mannose-6-phosphate isomerase: NAEGRDRAFT_80292.
D-Mannose 6-phosphate <=> D-Mannose 1-phosphate (R01818, EC 5.4.2.8). Catalysed by phosphomannomutase: NAEGRDRAFT_31260.
D-Mannose 1-phosphate => GDP-mannose. GTP + D-Mannose 1-phosphate <=> Diphosphate + GDP-mannose (R00885, EC 2.7.7.13). Catalysed by mannose-1-phosphate guanylyltransferase: NAEGRDRAFT_61373, NAEGRDRAFT_74057.
Dihydropteroate => Dihydrofolate. ATP + Dihydropteroate + L-Glutamate <=> ADP + Orthophosphate + Dihydrofolate (R02237, EC 6.3.2.17). Catalysed by folylpolyglutamate synthase: NAEGRDRAFT_82082.
Dihydrofolate <=> Tetrahydrofolate. Tetrahydrofolate + NAD+ <=> Dihydrofolate + NADH + H+ (R00936, EC 1.5.1.3). Catalysed by dihydrofolate reductase / thymidylate synthase: NAEGRDRAFT_76251.
Dihydrofolate <=> Tetrahydrofolate. Tetrahydrofolate + NADP+ <=> Dihydrofolate + NADPH + H+ (R00939, EC 1.5.1.3). Catalysed by dihydrofolate reductase / thymidylate synthase: NAEGRDRAFT_76251.
2-Oxo-3-hydroxy-4-phosphobutanoate <=> O-Phospho-4-hydroxy-L-threonine. O-Phospho-4-hydroxy-L-threonine + 2-Oxoglutarate <=> 2-Oxo-3-hydroxy-4-phosphobutanoate + L-Glutamate (R05085, EC 2.6.1.52). Catalysed by phosphoserine aminotransferase: NAEGRDRAFT_80405.
Pyridoxine phosphate => Pyridoxal phosphate. Pyridoxine phosphate + Oxygen <=> Hydrogen peroxide + Pyridoxal phosphate (R00278, EC 1.4.3.5). Catalysed by pyridoxamine 5'-phosphate oxidase: NAEGRDRAFT_3790.
(R)-4'-Phosphopantothenoyl-L-cysteine => Pantetheine 4'-phosphate. (R)-4'-Phosphopantothenoyl-L-cysteine <=> Pantetheine 4'-phosphate + CO2 (R03269, EC 4.1.1.36). Catalysed by phosphopantothenoylcysteine decarboxylase: NAEGRDRAFT_33695.
Thiamin monophosphate => Thiamine. Thiamin monophosphate + H2O <=> Thiamine + Orthophosphate (R02135, EC 3.1.3.1). Catalysed by alkaline phosphatase: NAEGRDRAFT_69293.
(S)-Dihydroorotate => Orotate. (S)-Dihydroorotate + Quinone <=> Orotate + Hydroquinone (R01868, EC 1.3.5.2). Catalysed by dihydroorotate dehydrogenase: NAEGRDRAFT_45450.
Orotate + 5-Phospho-alpha-D-ribose 1-diphosphate => Orotidine 5'-phosphate. Orotidine 5'-phosphate + Diphosphate <=> Orotate + 5-Phospho-alpha-D-ribose 1-diphosphate (R01870, EC 2.4.2.10). Catalysed by uridine monophosphate synthetase: NAEGRDRAFT_82737.
Orotidine 5'-phosphate => UMP. Orotidine 5'-phosphate <=> UMP + CO2 (R00965, EC 4.1.1.23). Catalysed by uridine monophosphate synthetase: NAEGRDRAFT_82737.
L-Valine <=> 3-Methyl-2-oxobutanoic acid. L-Valine + 2-Oxoglutarate <=> 3-Methyl-2-oxobutanoic acid + L-Glutamate (R01214, EC 2.6.1.42). Catalysed by branched-chain amino acid aminotransferase: NAEGRDRAFT_36203.
(R)-Pantoate + beta-Alanine => Pantothenate. ATP + (R)-Pantoate + beta-Alanine <=> AMP + Diphosphate + Pantothenate (R02473, EC 6.3.2.1). Catalysed by pantoate--beta-alanine ligase: NAEGRDRAFT_81894.
Pantothenate => D-4'-Phosphopantothenate. ATP + Pantothenate <=> ADP + D-4'-Phosphopantothenate (R03018, EC 2.7.1.33). Catalysed by type II pantothenate kinase: NAEGRDRAFT_71559.
3-Aminopropanal => beta-Alanine. 3-Aminopropanal + NAD+ + H2O <=> beta-Alanine + NADH + H+ (R00904, EC 1.2.1.3). Catalysed by aldehyde dehydrogenase (NAD+): NAEGRDRAFT_39494, NAEGRDRAFT_44855, NAEGRDRAFT_77543, NAEGRDRAFT_81202.
D-Ribose 5-phosphate + D-Glyceraldehyde 3-phosphate + L-Glutamine => Pyridoxal phosphate. D-Ribose 5-phosphate + D-Glyceraldehyde 3-phosphate + L-Glutamine <=> Pyridoxal phosphate + L-Glutamate + 3 H2O + Orthophosphate (R10089, EC 4.3.3.6). Catalysed by pyridoxal 5'-phosphate synthase pdxS subunit: NAEGRDRAFT_80061.
7,8-Dihydroneopterin 3'-triphosphate => 7,8-Dihydroneopterin. 7,8-Dihydroneopterin 3'-triphosphate + 3 H2O <=> 7,8-Dihydroneopterin + 3 Orthophosphate (R04620, EC 3.1.3.1). Catalysed by alkaline phosphatase: NAEGRDRAFT_69293.
Heme => Heme O. Heme + H2O + trans,trans-Farnesyl diphosphate <=> Heme O + Diphosphate (R07411, EC 2.5.1.141). Catalysed by heme o synthase: NAEGRDRAFT_63810.
Heme O => Heme A. Heme O + H2O + 2 Acceptor <=> Heme A + 2 Reduced acceptor (R07412, EC 1.17.99.9). Catalysed by heme a synthase: NAEGRDRAFT_34541.
GTP => 7,8-Dihydroneopterin 3'-triphosphate. GTP + H2O <=> 7,8-Dihydroneopterin 3'-triphosphate + Formate (R00424, EC 3.5.4.16). Catalysed by GTP cyclohydrolase IA: NAEGRDRAFT_68983.
4-Methyl-5-(2-phosphooxyethyl)thiazole + 4-Amino-5-hydroxymethyl-2-methylpyrimidine diphosphate => Thiamin monophosphate. 4-Amino-5-hydroxymethyl-2-methylpyrimidine diphosphate + 4-Methyl-5-(2-phosphooxyethyl)thiazole <=> Diphosphate + Thiamin monophosphate (R03223, EC 2.5.1.3). Catalysed by thiamine-phosphate diphosphorylase / hydroxyethylthiazole kinase: NAEGRDRAFT_78019.
Dihydrofolate <=> Folate. Dihydrofolate + NAD+ <=> Folate + NADH + H+ (R02235, EC 1.5.1.3). Catalysed by dihydrofolate reductase / thymidylate synthase: NAEGRDRAFT_76251.
Folate => Tetrahydrofolate. Tetrahydrofolate + 2 NAD+ <=> Folate + 2 NADH + 2 H+ (R00937, EC 1.5.1.3). Catalysed by dihydrofolate reductase / thymidylate synthase: NAEGRDRAFT_76251.
Tetrahydrofolate <=> THF-L-glutamate. ATP + Tetrahydrofolate + L-Glutamate <=> ADP + Orthophosphate + THF-L-glutamate (R00942, EC 6.3.2.17). Catalysed by folylpolyglutamate synthase: NAEGRDRAFT_82082.
Folate => Tetrahydrofolate. Tetrahydrofolate + 2 NADP+ <=> Folate + 2 NADPH + 2 H+ (R00940, EC 1.5.1.3). Catalysed by dihydrofolate reductase / thymidylate synthase: NAEGRDRAFT_76251.
Dihydrofolate <=> Folate. Dihydrofolate + NADP+ <=> Folate + NADPH + H+ (R02236, EC 1.5.1.3). Catalysed by dihydrofolate reductase / thymidylate synthase: NAEGRDRAFT_76251.
UDP-glucuronate <=> UDP-D-galacturonate (R01385, EC 5.1.3.6). Catalysed by UDP-glucuronate 4-epimerase: NAEGRDRAFT_81312.
5-(2-Hydroxyethyl)-4-methylthiazole => 4-Methyl-5-(2-phosphooxyethyl)thiazole. ATP + 5-(2-Hydroxyethyl)-4-methylthiazole <=> ADP + 4-Methyl-5-(2-phosphooxyethyl)thiazole (R04448, EC 2.7.1.50). Catalysed by thiamine-phosphate diphosphorylase / hydroxyethylthiazole kinase: NAEGRDRAFT_78019.
Enzyme N6-(dihydrolipoyl)lysine <=> Enzyme N6-(lipoyl)lysine. Enzyme N6-(dihydrolipoyl)lysine + NAD+ <=> Enzyme N6-(lipoyl)lysine + NADH + H+ (R07618, EC 1.8.1.4). Catalysed by dihydrolipoyl dehydrogenase: NAEGRDRAFT_38237.
Pyridoxal <=> Pyridoxal phosphate. Pyridoxal phosphate + H2O <=> Pyridoxal + Orthophosphate (R00173, EC 3.1.3.74). Catalysed by pyridoxal phosphate phosphatase PHOSPHO2: NAEGRDRAFT_35477.
Pyridoxal <=> Pyridoxal phosphate. ATP + Pyridoxal <=> ADP + Pyridoxal phosphate (R00174, EC 2.7.1.35). Catalysed by pyridoxine kinase: NAEGRDRAFT_34775.
L-Methionine => S-Adenosyl-L-methionine. Orthophosphate + Diphosphate + S-Adenosyl-L-methionine <=> ATP + L-Methionine + H2O (R00177, EC 2.5.1.6). Catalysed by S-adenosylmethionine synthetase: NAEGRDRAFT_36068, NAEGRDRAFT_50877.
Cob(I)alamin => Cobamide coenzyme. ATP + Cob(I)alamin <=> Triphosphate + Cobamide coenzyme (R01492, EC 2.5.1.17). Catalysed by cob(I)alamin adenosyltransferase: NAEGRDRAFT_31057.
Pyridoxine <=> Pyridoxine phosphate. ATP + Pyridoxine <=> ADP + Pyridoxine phosphate (R01909, EC 2.7.1.35). Catalysed by pyridoxine kinase: NAEGRDRAFT_34775.
Pyridoxine <=> Pyridoxine phosphate. Pyridoxine + Orthophosphate <=> Pyridoxine phosphate + H2O (R01911, EC 3.1.3.74). Catalysed by pyridoxal phosphate phosphatase PHOSPHO2: NAEGRDRAFT_35477.
3-(4-Hydroxyphenyl)pyruvate => Homogentisate. 3-(4-Hydroxyphenyl)pyruvate + Oxygen <=> Homogentisate + CO2 (R02521, EC 1.13.11.27). Catalysed by 4-hydroxyphenylpyruvate dioxygenase: NAEGRDRAFT_79280, NAEGRDRAFT_82225.
Octanoic acid => [Lipoyl-carrier protein E2]-N6-octanoyl-L-lysine. ATP + Octanoic acid + Lipoyl-carrier protein E2 <=> [Lipoyl-carrier protein E2]-N6-octanoyl-L-lysine + AMP + Diphosphate (R12429, EC 6.3.1.20). Catalysed by lipoate---protein ligase: NAEGRDRAFT_72499.
THF-polyglutamate <=> THF-polyglutamate. ATP + THF-polyglutamate(n) + L-Glutamate <=> ADP + Orthophosphate + THF-polyglutamate(n+1) (R04241, EC 6.3.2.17). Catalysed by folylpolyglutamate synthase: NAEGRDRAFT_82082.
THF-polyglutamate => Tetrahydrofolate. THF-polyglutamate + (n-1) H2O <=> Tetrahydrofolate + (n-1) L-Glutamate (R04242, EC 3.4.19.9). Catalysed by gamma-glutamyl hydrolase: NAEGRDRAFT_2938, NAEGRDRAFT_56320, NAEGRDRAFT_60907.

Modules complete in this genome
Adenine ribonucleotide biosynthesis, IMP => ADP,ATP (M00049)
Pyrimidine ribonucleotide biosynthesis, UMP => UDP/UTP,CDP/CTP (M00052)
